One subsystem of BiGGr 562_60468, a genome-scale metabolic model of Escherichia coli (genome 562.60468): 12 reactions and 21 genes.
The model file names no subsystems; reactions are grouped by the subsystem or pathway that their identifiers have in BiGG, VMH, KEGG or MetaCyc, so a group may be only a fragment of its pathway.

reaction | equation | compartment | EC | gene rule | PMID
fumarate reductase | 2-demethylmenaquinol-8 + fumarate(2-) -> 2-demethylmenaquinone-8 + succinate(2-) | cytosol | 1.3.99.1 | EJMNANGC_04132 and EJMNANGC_04131 and EJMNANGC_04133 and EJMNANGC_04134 | -
succinyl-CoA synthetase (ADP-forming) | ATP(4-) + coenzyme A(4-) + succinate(2-) <-> ADP(3-) + hydrogenphosphate + succinyl-CoA(5-) | cytosol | 6.2.1.5 | EJMNANGC_00627 and EJMNANGC_00626 | -
fumarase | fumarate(2-) + water <-> (S)-malate(2-) | cytosol | 4.2.1.2 | EJMNANGC_01583 or EJMNANGC_04098 or EJMNANGC_01582 | -
Malate dehydrogenase (menaquinone 8 as acceptor) | (S)-malate(2-) + menaquinone-8 -> menaquinol-8 + oxaloacetate(2-) | cytosol | - | EJMNANGC_02182 | -
fumarate reductase | fumarate(2-) + menaquinol-8 -> menaquinone-8 + succinate(2-) | cytosol | - | EJMNANGC_04132 and EJMNANGC_04131 and EJMNANGC_04133 and EJMNANGC_04134 | -
citrate synthase | acetyl-CoA(4-) + water + oxaloacetate(2-) -> citrate(3-) + coenzyme A(4-) + hydron | cytosol | 2.3.3.1, 2.3.3.16, 2.3.3.3 | EJMNANGC_00618 | -
Citrate lyase | citrate(3-) -> acetate + oxaloacetate(2-) | cytosol | 4.1.3.6 | EJMNANGC_00515 and EJMNANGC_00518 and EJMNANGC_00517 and EJMNANGC_00516 | -
2-Oxogluterate dehydrogenase | 2-oxoglutarate(2-) + coenzyme A(4-) + NAD(1-) -> carbon dioxide + NADH(2-) + succinyl-CoA(5-) | cytosol | 1.2.1.52, 1.2.4.2, 1.8.1.4 | EJMNANGC_00625 and EJMNANGC_00112 and EJMNANGC_00624 | -
Malate dehydrogenase (ubiquinone 8 as acceptor) | (S)-malate(2-) + ubiquinone-8 -> oxaloacetate(2-) + ubiquinol-8 | cytosol | - | EJMNANGC_02182 | -
malate oxidase | (S)-malate(2-) + dioxygen -> hydrogen peroxide + oxaloacetate(2-) | cytosol | 1.1.5.4 | - | -
aconitase (half-reaction B, Isocitrate hydro-lyase) | cis-aconitate(3-) + water <-> isocitrate(3-) | cytosol | 4.2.1.3 | EJMNANGC_00114 or EJMNANGC_01245 | -
isocitrate dehydrogenase (NADP) | isocitrate(3-) + NADP(3-) <-> 2-oxoglutarate(2-) + carbon dioxide + NADPH(4-) | cytosol | 1.1.1.42 | EJMNANGC_01061 | -

Subsystem: Citric Acid Cycle